Path2Models BMID000000140935: Pantothenate and CoA biosynthesis
Organism: Oceanobacillus iheyensis (strain DSM 14371 / JCM 11309 / KCTC 3954 / HTE831)
20 reactions and 35 genes.
The model assigns no subsystems; reactions are grouped by the KEGG pathway of their KEGG reaction, so a group may be only a fragment of its pathway. Arrows are two-way because the pipeline did not curate directions.

1. pyruvate:pyruvate acetaldehydetransferase (decarboxylating) (MNXR392_i), EC 2.2.1.6, 4.1.3.18
   H(+) + 2 pyruvate <=> CO(2) + 2-acetyllactate  (intracellular)
   Genes: OB2281 or OB2622 or OB2623 or OB3237 or MetaCyc_GI2A_2360_MONOMER or MetaCyc_GI2A_2708_MONOMER or MetaCyc_GI2A_2709_MONOMER or MetaCyc_GI2A_3326_MONOMER

2. 2,3-Dihydroxy-3-methylbutanoate:NADP+ oxidoreductase (isomerizing) (MNXR3145_i), EC 1.1.1.86
   H(+) + 2-acetyllactate + NADPH <=> NADP(+) + 2,3-dihydroxy-3-methylbutanoate  (intracellular)
   Genes: OB2621 or MetaCyc_GI2A_2707_MONOMER

3. 2,3-Dihydroxy-3-methylbutanoate hydro-lyase (MNXR1535_i), EC 4.2.1.9
   2,3-dihydroxy-3-methylbutanoate <=> H2O + 3-methyl-2-oxobutanoate  (intracellular)
   Genes: OB2624 or MetaCyc_GI2A_2710_MONOMER

4. L-Valine:2-oxoglutarate aminotransferase (MNXR32586_i), EC 2.6.1.42, 2.6.1.6
   3-methyl-2-oxobutanoate + L-glutamate <=> L-valine zwitterion + 2-oxoglutarate  (intracellular)
   Genes: OB2628 or OB1869 or MetaCyc_GI2A_2714_MONOMER

5. 5,10-Methylenetetrahydrofolate:3-methyl-2-oxobutanoate hydroxymethyltransferase (MNXR3626_i), EC 2.1.2.11
   (6R)-5,10-methylenetetrahydrofolate + H2O + 3-methyl-2-oxobutanoate <=> (6S)-5,6,7,8-tetrahydrofolate + 2-dehydropantoate  (intracellular)
   Genes: OB3274 or MetaCyc_GI2A_3363_MONOMER

6. (R)-Pantoate:NADP+ 2-oxidoreductase (MNXR1788_i), EC 1.1.1.169
   H(+) + NADPH + 2-dehydropantoate <=> NADP(+) + (R)-pantoate  (intracellular)
   Genes: OB3273 or MetaCyc_GI2A_3362_MONOMER

7. (R)-Pantoate:beta-alanine ligase (AMP-forming) (MNXR4088_i), EC 6.3.2.1
   H(+) + diphosphate(3-) + AMP + (R)-pantothenate <=> beta-alanine zwitterion + ATP + (R)-pantoate  (intracellular)
   Genes: OB3275 or MetaCyc_GI2A_3364_MONOMER

8. L-aspartate 1-carboxy-lyase (beta-alanine-forming) (MNXR855_i), EC 4.1.1.11, 4.1.1.15
   H(+) + L-aspartate(1-) <=> CO(2) + beta-alanine zwitterion  (intracellular)
   Genes: OB1763 or MetaCyc_GI2A_1840_MONOMER

9. Pantothenate amidohydrolase (MNXR6078_i), EC 3.5.1.22
   H2O + (R)-pantothenate <=> beta-alanine zwitterion + (R)-pantoate  (intracellular)
   Genes: OB3275

10. N-[(R)-4'-Phosphopantothenoyl]-L-cysteine carboxy-lyase (MNXR4382_i), EC 4.1.1.36
   H(+) + N-[(R)-4-phosphonatopantothenoyl]-L-cysteinate <=> CO(2) + D-pantetheine 4'-phosphate  (intracellular)
   Genes: OB1504 or MetaCyc_GI2A_1582_MONOMER

11. ATP:pantothenate 4'-phosphotransferase (MNXR5843_i), EC 2.7.1.33, 2.7.1.34
   H(+) + D-pantetheine 4'-phosphate + ADP <=> pantetheine + ATP  (intracellular)
   Genes: OB0081 or OB2682

12. ATP:pantetheine-4'-phosphate adenylyltransferase (MNXR4514_i), EC 2.7.7.3
   H(+) + ATP + D-pantetheine 4'-phosphate <=> diphosphate(3-) + 3'-dephospho-CoA(2-)  (intracellular)
   Genes: OB1451 or MetaCyc_GI2A_1529_MONOMER

13. ATP:dephospho-CoA 3'-phosphotransferase (MNXR1772_i), EC 2.7.1.24
   H(+) + CoA + ADP <=> ATP + 3'-dephospho-CoA(2-)  (intracellular)
   Genes: OB2161 or MetaCyc_GI2A_2242_MONOMER

14. Dephospho-CoA nucleotidohydrolase (MNXR1773_i), EC 3.6.1.9
   H2O + 3'-dephospho-CoA(2-) <=> 2 H(+) + AMP + D-pantetheine 4'-phosphate  (intracellular)
   Genes: OB1451

15. [Acyl-carrier-protein] 4'-pantetheine-phosphohydrolase (MNXR35616_i), EC 3.1.4.14
   H2O + holo-[acyl-carrier protein] <=> apo-[acyl-carrier protein] + D-pantetheine 4'-phosphate  (intracellular)

16. CoA:apo-[acyl-carrier-protein] pantetheinephosphotransferase (MNXR35618_i), EC 2.7.8.-, 2.7.8.7
   CoA + apo-[acyl-carrier protein] <=> adenosine 3',5'-bisphosphate + holo-[acyl-carrier protein]  (intracellular)
   Genes: OB0619 or OB0961 or MetaCyc_GI2A_666_MONOMER

17. (R)-4'-Phosphopantothenate:L-cysteine ligase (MNXR4401_i), EC 6.3.2.5
   H(+) + diphosphate(3-) + AMP + N-[(R)-4-phosphonatopantothenoyl]-L-cysteinate <=> ATP + (R)-4'-phosphopantothenate + L-cysteine zwitterion  (intracellular)
   Genes: OB1504

18. (R)-4'-Phosphopantothenate:L-cysteine ligase (MNXR4400_i), EC 6.3.2.5
   (R)-4'-phosphopantothenate + L-cysteine zwitterion + CTP(3-) <=> H(+) + diphosphate(3-) + CMP + N-[(R)-4-phosphonatopantothenoyl]-L-cysteinate  (intracellular)
   Genes: OB1504 or MetaCyc_GI2A_1582_MONOMER

19. ATP:pantothenate 4'-phosphotransferase (MNXR15661_i), EC 2.7.1.33
   H(+) + N-[(R)-4-phosphonatopantothenoyl]-L-cysteinate + ADP <=> ATP + N-[(R)-pantothenoyl]-L-cysteinate  (intracellular)
   Genes: OB0081 or OB2682

20. ATP:pantothenate 4'-phosphotransferase (MNXR4362_i), EC 2.7.1.33
   H(+) + (R)-4'-phosphopantothenate + ADP <=> ATP + (R)-pantothenate  (intracellular)
   Genes: OB0081 or OB2682 or MetaCyc_GI2A_2769_MONOMER